. (ModelSEED/MicrobiomeNotebooks): Pentose and glucuronate interconversions
Organism: Clostridiales bacterium
9 reactions and 11 genes.
The model file names no subsystems; reactions are grouped by the subsystem or pathway that their identifiers have in BiGG, VMH, KEGG or MetaCyc, so a group may be only a fragment of its pathway.

- H2O + 2 NAD + UDP-glucose <-> 2 NADH + 3 H+ + UDPglucuronate in the cytosol. UDP-glucose:NAD+ 6-oxidoreductase (EC 1.1.1.22), encoded by OLODHC_04185 or OLODHC_05620 or OLODHC_11785.
- ATP + D-Lyxulose -> ADP + H+ + D-Xylulose5-phosphate in the cytosol. ATP:D-xylulose 5-phosphotransferase (EC 2.7.1.17), encoded by OLODHC_12400 or OLODHC_14515.
- L-ribulose-5-phosphate <-> D-Xylulose5-phosphate in the cytosol. L-ribulose-5-phosphate 4-epimerase (EC 5.1.3.4), encoded by OLODHC_14430.
- ATP + D-Ribulose -> ADP + H+ + D-Ribulose5-phosphate in the cytosol. ATP:D-ribulose 5-phosphotransferase (EC 2.7.1.16, 2.7.1.47), encoded by OLODHC_11145.
- NADP + L-Lyxitol <-> NADPH + H+ + L-Arabinose in the cytosol. L-Arabitol:NADP+ 1-oxidoreductase (EC 1.1.1.21), encoded by OLODHC_07045.
- L-Arabinose <-> L-Ribulose in the cytosol. L-Arabinose aldose-ketose-isomerase (EC 5.3.1.4), encoded by OLODHC_11125.
- ATP + L-Ribulose -> ADP + H+ + L-ribulose-5-phosphate in the cytosol. ATP:L-ribulose 5-phosphotransferase (EC 2.7.1.16), encoded by OLODHC_11145.
- L-ribulose-5-phosphate <-> L-Xylulose 5-phosphate in the cytosol. L-ribulose-5-phosphate 3-epimerase (EC 5.-.-.-, 5.1.3.1, 5.1.3.22), encoded by OLODHC_14520.
- L-Lyxulose <-> L-Lyxose in the cytosol. L-lyxose aldose-ketose-isomerase (EC 5.3.1.-), encoded by OLODHC_14525.